KBase model GCF_000968195.1: Thiamine metabolism
Organism: Xenorhabdus doucetiae
6 reactions and 5 genes.
The model file names no subsystems; reactions are grouped by the subsystem or pathway that their identifiers have in BiGG, VMH, KEGG or MetaCyc, so a group may be only a fragment of its pathway.

1. ATP:4-amino-5-hydroxymethyl-2-methylpyrimidine 5-phosphotransferase, EC 2.7.1.49
   ATP + Toxopyrimidine ⇌ ADP + H+ + 4-Amino-5-phosphomethyl-2-methylpyrimidine  (cytosol)
   Genes: XDD1_RS11345

2. ATP:4-amino-2-methyl-5-phosphomethylpyrimidine phosphotransferase, EC 2.7.4.7
   ATP + H+ + 4-Amino-5-phosphomethyl-2-methylpyrimidine ⇌ ADP + 4-Amino-2-methyl-5-diphosphomethylpyrimidine  (cytosol)
   Genes: XDD1_RS11345

3. 2-methyl-4-amino-5-hydroxymethylpyrimidine-diphosphate:4-methyl-5-(2-phosphoethyl)-thiazole 2-methyl-4-aminopyridine-5-methenyltransferase, EC 2.5.1.3
   4-Methyl-5--2-phosphoethyl-thiazole + 4-Amino-2-methyl-5-diphosphomethylpyrimidine ⇌ PPi + Thiamine phosphate  (cytosol)
   Genes: XDD1_RS16715

4. ATP:thiamin-phosphate phosphotransferase, EC 2.7.4.16
   ATP + H+ + Thiamine phosphate ⇌ ADP + TPP  (cytosol)
   Genes: XDD1_RS03925

5. ATP:thiamine phosphotransferase, EC 2.7.1.89
   ATP + Thiamin ⇌ ADP + H+ + Thiamine phosphate  (cytosol)
   Genes: XDD1_RS11485

6. 1-Deoxy-D-xylulose-5-phosphate pyruvate-lyase (carboxylating), EC 2.2.1.7
   Pyruvate + H+ + Glyceraldehyde3-phosphate → CO2 + 1-deoxy-D-xylulose5-phosphate  (cytosol)
   Genes: XDD1_RS03995